Pathway: Porphyrin metabolism - Microbacterium sp. CGR1
KEGG pathway mim00860
Organism: Microbacterium sp. CGR1 (Prokaryotes > Bacteria > Actinomycetota > Microbacterium)
Projected from a reference pathway through KEGG orthologs, so not all of it need apply to this organism.
Class: Metabolism > Metabolism of cofactors and vitamins

Porphyrins are a group of chemical compounds with the backbone ring structure consisting of four linked pyrrole units. Metal complexes of porphyrins, as well as those of corrinoids with the one-carbon shorter ring structure, play important biological roles. They include iron-containing heme, magnesium-containing chlorophyll, nickel-containing coenzyme F430 and cobalt-containing cobamide (such as vitamin B12 coenzyme) as shown in this map.

Heme biosynthesis, plants and bacteria, glutamate => heme (module M00121, partly present):
1. L-Glutamate => L-Glutamyl-tRNA(Glu). tRNA(Glu) + L-Glutamate + ATP <=> L-Glutamyl-tRNA(Glu) + Diphosphate + AMP (R05578, EC 6.1.1.17). Catalysed by glutamyl-tRNA synthetase: AKG07_02850.
2. L-Glutamyl-tRNA(Glu) => (S)-4-Amino-5-oxopentanoate. L-Glutamyl-tRNA(Glu) + NADPH + H+ <=> (S)-4-Amino-5-oxopentanoate + tRNA(Glu) + NADP+ (R04109, EC 1.2.1.70). Catalysed by glutamyl-tRNA reductase: AKG07_11140.
3. (S)-4-Amino-5-oxopentanoate => 5-Aminolevulinate. 5-Aminolevulinate <=> (S)-4-Amino-5-oxopentanoate (R02272, EC 5.4.3.8). Catalysed by glutamate-1-semialdehyde 2,1-aminomutase: AKG07_11085.
4. 5-Aminolevulinate => Porphobilinogen. 2 5-Aminolevulinate <=> Porphobilinogen + 2 H2O (R00036, EC 4.2.1.24). Catalysed by porphobilinogen synthase: AKG07_11090.
5. Porphobilinogen => Hydroxymethylbilane. 4 Porphobilinogen + H2O <=> Hydroxymethylbilane + 4 Ammonia (R00084, EC 2.5.1.61). Catalysed by hydroxymethylbilane synthase: AKG07_11100.
6. Hydroxymethylbilane => Uroporphyrinogen III. Hydroxymethylbilane <=> Uroporphyrinogen III + H2O (R03165, EC 4.2.1.75). Catalysed by uroporphyrinogen-III synthase: AKG07_04130, AKG07_11095.
7. Uroporphyrinogen III => Coproporphyrinogen III. Uroporphyrinogen III <=> Coproporphyrinogen III + 4 CO2 (R03197, EC 4.1.1.37). Catalysed by uroporphyrinogen decarboxylase: AKG07_11135.
8. Coproporphyrinogen III => Protoporphyrinogen IX. Reaction R03220 or R06895. No gene is listed for this step.
9. Protoporphyrinogen IX => Protoporphyrin. Protoporphyrinogen IX + 3 Oxygen <=> Protoporphyrin + 3 Hydrogen peroxide (R03222, EC 1.3.3.4). Catalysed by protoporphyrinogen/coproporphyrinogen III oxidase: AKG07_11125.
10. Protoporphyrin => Heme. Protoporphyrin + Fe2+ <=> Heme + 2 H+ (R00310, EC 4.98.1.1). Catalysed by protoporphyrin/coproporphyrin ferrochelatase: AKG07_03550.

Heme biosynthesis, bacteria, glutamyl-tRNA => coproporphyrin III => heme (module M00926, partly present):
1. L-Glutamyl-tRNA(Glu) => (S)-4-Amino-5-oxopentanoate. Reaction R04109 (AKG07_11140), as in step 2 of module M00121.
2. (S)-4-Amino-5-oxopentanoate => 5-Aminolevulinate. Reaction R02272 (AKG07_11085), as in step 3 of module M00121.
3. 5-Aminolevulinate => Porphobilinogen. Reaction R00036 (AKG07_11090), as in step 4 of module M00121.
4. Porphobilinogen => Hydroxymethylbilane. Reaction R00084 (AKG07_11100), as in step 5 of module M00121.
5. Hydroxymethylbilane => Uroporphyrinogen III. Reaction R03165 (AKG07_04130, AKG07_11095), as in step 6 of module M00121.
6. Uroporphyrinogen III => Coproporphyrinogen III. Reaction R03197 (AKG07_11135), as in step 7 of module M00121.
7. Coproporphyrinogen III => Coproporphyrin III. Coproporphyrinogen III + 3 Oxygen <=> Coproporphyrin III + 3 Hydrogen peroxide (R04178, EC 1.3.3.15). Catalysed by protoporphyrinogen/coproporphyrinogen III oxidase: AKG07_11125.
8. Coproporphyrin III => Fe-coproporphyrin III. Fe-coproporphyrin III + 2 H+ <=> Coproporphyrin III + Fe2+ (R11329, EC 4.99.1.9). Catalysed by protoporphyrin/coproporphyrin ferrochelatase: AKG07_03550.
9. Fe-coproporphyrin III => Heme. Reaction R11522. No gene is listed for this step.

Further reactions:
* Uroporphyrinogen III => Precorrin 2. 2 S-Adenosyl-L-methionine + Uroporphyrinogen III <=> 2 S-Adenosyl-L-homocysteine + Precorrin 2 (R03194, EC 2.1.1.107). Catalysed by uroporphyrin-III C-methyltransferase: AKG07_04135.
* Uroporphyrinogen I => Coproporphyrinogen I. Uroporphyrinogen I <=> Coproporphyrinogen I + 4 CO2 (R04972, EC 4.1.1.37). Catalysed by uroporphyrinogen decarboxylase: AKG07_11135.
* Heme => Heme O. Heme + H2O + trans,trans-Farnesyl diphosphate <=> Heme O + Diphosphate (R07411, EC 2.5.1.141). Catalysed by heme o synthase: AKG07_05270.
* Heme O => Heme A. Heme O + H2O + 2 Acceptor <=> Heme A + 2 Reduced acceptor (R07412, EC 1.17.99.9). Catalysed by heme a synthase: AKG07_05260.
* Heme => Biliverdin + Fe2+. Heme + 6 Reduced ferredoxin + 3 Oxygen + 6 H+ <=> Biliverdin + Fe2+ + CO + 6 Oxidized ferredoxin + 3 H2O (R11579, EC 1.14.15.20). Catalysed by heme oxygenase (biliverdin-producing, ferredoxin): AKG07_11890.
